HS_578T (SysBioChalmers/EnzymeConstrained_humanModels): Linoleate metabolism
Organism: Homo sapiens
9 reactions and 10 genes.

reaction | equation | compartment | EC | gene rule | PMID
HMR_2441 | 13(S)-HPODE + H+ + NADPH => 13(S)-HODE + H2O + NADP+ | cytosol | 1.11.1.9 | GPX7 or PRDX6 or GPX8 or GPX4 or GPX1 | -
HMR_2455 | H+ + linoleate + NADPH + O2 => 9(10)-EpOME + H2O + NADP+ | cytosol | 1.14.14.1 | CYP1B1 or CYP1A1 or CYP2U1 or CYP2S1 | -
HMR_2459 | 9(10)-EpOME + H2O <=> 9,10-hydroxyoctadec-12(Z)-enoate | cytosol | 3.3.2.9, 3.3.2.10 | EPHX1 | 10933884
HMR_2456 | H+ + linoleate + NADPH + O2 => 9(10)-EpOME + H2O + NADP+ | endoplasmic reticulum | 1.14.14.1 | CYP1B1 or CYP1A1 or CYP2U1 or CYP2S1 | -
HMR_2460 | 9(10)-EpOME + H2O <=> 9,10-hydroxyoctadec-12(Z)-enoate | endoplasmic reticulum | 3.3.2.9, 3.3.2.10 | EPHX1 | 10933884
HMR_2457: Unspecific Monooxygenase | H+ + linoleate + NADPH + O2 => 12(13)-EpOME + H2O + NADP+ | cytosol | 1.14.14.1 | CYP1B1 or CYP1A1 or CYP2U1 or CYP2S1 | -
HMR_2465 | 12(13)-EpOME + H2O <=> 12,13-hydroxyoctadec-9(z)-enoate | cytosol | 3.3.2.9, 3.3.2.10 | EPHX1 | 10933884
HMR_2458 | H+ + linoleate + NADPH + O2 => 12(13)-EpOME + H2O + NADP+ | endoplasmic reticulum | 1.14.14.1 | CYP1B1 or CYP1A1 or CYP2U1 or CYP2S1 | -
HMR_2466 | 12(13)-EpOME + H2O <=> 12,13-hydroxyoctadec-9(z)-enoate | endoplasmic reticulum | 3.3.2.9, 3.3.2.10 | EPHX1 | 10933884

Genes: GPX7, PRDX6, GPX8, GPX4, GPX1, CYP1B1, CYP1A1, CYP2U1, CYP2S1, EPHX1